Thiamine metabolism in Mycobacterium marinum
Subsystem of 1781.90 (emmamglass/ProbioticsAndWomensHealth), a genome-scale metabolic model of Mycobacterium marinum. It holds 9 reactions and 10 genes.
The model file names no subsystems; reactions are grouped by the subsystem or pathway that their identifiers have in BiGG, VMH, KEGG or MetaCyc, so a group may be only a fragment of its pathway.
Identifiers like mmi:MMAR_0718 are KEGG genes, often of other species, which seem to stand in for this genome's matching genes.

reaction | equation | compartment | EC | gene rule | PMID
rxn07295_c: glycine oxidase | Glycine → Iminoglycine + 2 H+ | cytosol | 1.4.3.19 | mmi:MMAR_0718 | -
rxn27845_c: 1-Deoxy-D-Xylulose-5-Phosphate Synthase | Pyruvate + H+ + Glyceraldehyde3-phosphate → CO2 + 1-deoxy-D-xylulose5-phosphate | cytosol | 2.2.1.7 | mmi:MMAR_2032 or mmae:MMARE11_19560 | -
rxn28046_c: Hydroxymethylpyrimidine Kinase (Phosphorylating) | Toxopyrimidine + ATP ⇌ ADP + H+ + 4-Amino-5-phosphomethyl-2-methylpyrimidine | cytosol | 2.7.1.49 | mmi:MMAR_0734 | -
rxn28109_c: Hydroxymethylpyrimidine Phosphokinase | 4-Amino-5-phosphomethyl-2-methylpyrimidine + ATP ⇌ ADP + 4-Amino-2-methyl-5-diphosphomethylpyrimidine | cytosol | 2.7.4.7 | mmi:MMAR_0734 | -
rxn29006_c: Tmp-Ppase | 4-Methyl-5--2-phosphoethyl-thiazole + 4-Amino-2-methyl-5-diphosphomethylpyrimidine + H+ ⇌ Thiamine phosphate + PPi | cytosol | 2.5.1.3 | mmi:MMAR_0717 | -
rxn33098_c: Rxnqt-4191.D | H2O + Thiamine phosphate → Thiamin + Phosphate + H+ | cytosol | 3.1.3.-, 3.1.3.100, 3.1.3.2 | psuu:Psuf_007680 or mmi:MMAR_1319 | -
rxn31790_c: Thiamin Diphosphate Phosphohydrolase | H2O + TPP ⇌ Phosphate + H+ + Thiamine phosphate | cytosol | 3.6.1.15 | psuu:Psuf_007680 or mmi:MMAR_1319 | -
rxn38718_c: ATP:thiamin-phosphate phosphotransferase | ATP + Thiamine phosphate → ADP + TPP | cytosol | 2.7.4.16 | mli:MULP_01891 or nhl:Nhal_2448 | -
rxn31983_c: Hydroxyethylthiazole Kinase | 4-Methyl-5--2-hydroxyethyl-thiazole + ATP ⇌ ADP + H+ + 4-Methyl-5--2-phosphoethyl-thiazole | cytosol | 2.7.1.50 | llu:AKJ09_06934 | -